One subsystem of AGORA2 Cutibacterium acnes HL067PA1, a genome-scale metabolic model of Cutibacterium acnes HL067PA1, version 2.01: 37 reactions and 27 genes.

1. alcophosphamide:NAD+ oxidoreductase
   Aldophosphamide + H+ + NADH <=> Alcophosphamide + NAD+  (cytosol)
   Genes: HMPREF9608_RS06005 or WP_002520084.1 or WP_002515577.1 or HMPREF9608_RS07780 or HMPREF9608_RS10805 or HMPREF9608_RS03585

2. 2-carboxybenzaldehyde dehydrogenase
   H2O + NAD+ + o-Formylbenzoic acid <=> 2 H+ + NADH + Phthalate  (cytosol)
   Genes: WP_002517116.1 or HMPREF9608_RS04950

3. 2-Hydroxy-6-oxo-6-(2-carboxyphenyl)-hexa-2,4-dienoate hydrolase
   2-Hydroxy-6-oxo-6-(2-carboxyphenyl)-hexa-2,4-dienoate + H2O <=> H+ + 2-Oxopent-4-enoate + Phthalate  (cytosol)
   Genes: HMPREF9608_RS05395

4. 2-Hydroxy-6-oxo-(2-aminophenyl)-hexa-2,4-dienoate benzoylhydrolase
   2-Hydroxy-6-oxo-(2-aminophenyl)-hexa-2,4-dienoate + H2O <=> anthranilate + H+ + 2-Oxopent-4-enoate  (cytosol)
   Genes: HMPREF9608_RS05395

5. 2-Hydroxy-6-oxo-octa-2,4-dienoate acylhydrolase
   2-Hydroxy-6-oxo-octa-2,4-dienoate + H2O <=> H+ + 2-Oxopent-4-enoate + Propionate  (cytosol)
   Genes: HMPREF9608_RS05395

6. cis-1,2-dihydronaphthalene-1,2-diol:NAD+ 1,2-oxidoreductase
   cis-1,2-Dihydroxy-1,2-dihydro-8-methylnaphthalene + NAD+ <=> 1,2-Dihydroxy-8-methylnaphthalene + H+ + NADH  (cytosol)
   Genes: WP_002524792.1

7. Acetyl-CoA:chloramphenicol O3-acetyltransferase
   Acetyl-CoA + Chloramphenicol <=> Chloramphenicol 3-acetate + CoA  (cytosol)
   Genes: HMPREF9608_RS07055

8. cis-1,2-dihydronaphthalene-1,2-diol:NAD+ 1,2-oxidoreductase
   cis-1,2-Dihydroxy-1,2-dihydro-7-hydroxymethylnaphthalene + NAD+ <=> 1,2-Dihydroxy-7-hydroxymethylnaphthalene + H+ + NADH  (cytosol)
   Genes: WP_002524792.1

9. cis-1,2-dihydronaphthalene-1,2-diol:NAD+ 1,2-oxidoreductase
   cis-1,2-Dihydronaphthalene-1,2-diol + NAD+ <=> Naphthalene-1,2-Diol + H+ + NADH  (cytosol)
   Genes: WP_002524792.1

10. cis-3-Chloro-2-propene-1-ol:NAD+ oxidoreductase
   cis-3-Chloro-2-propene-1-ol + NAD+ <=> cis-3-Chloroallyl aldehyde + H+ + NADH  (cytosol)
   Genes: HMPREF9608_RS03585 or WP_002520084.1 or WP_002515577.1 or HMPREF9608_RS06005 or HMPREF9608_RS07780 or HMPREF9608_RS10805

11. Cyromazine hydrolase
   Cyclopropylmelamine + H2O + H+ <=> N-Cyclopropylammeline + Ammonium  (cytosol)
   Genes: HMPREF9608_RS01700

12. N-Cyclopropylammeline Hydrolase
   N-Cyclopropylammeline + H2O + H+ <=> N-Cyclopropylammelide + Ammonium  (cytosol)
   Genes: HMPREF9608_RS01700

13. N-Cyclopropylammelide Hydrolase
   N-Cyclopropylammelide + H2O + H+ <=> Cyanuric acid + Cyclopropylamine  (cytosol)
   Genes: HMPREF9608_RS01700

14. Dichloromethane chloride-lyase (chloride-hydrolysing)
   Dichloromethane + H2O <=> 2 Hydrochloric Acid + formaldehyde  (cytosol)
   Genes: HMPREF9608_RS04395

15. formaldehyde:NAD+ oxidoreductase (mycothiol-formylating)
   formaldehyde + Mycothiol + NAD+ <=> H+ + NADH + S-Formylmycothiol  (cytosol)
   Genes: HMPREF9608_RS04950 or WP_002517116.1

16. 5-deoxy-5-fluorocytidine aminohydrolase
   5-Deoxy-5-fluorocytidine + H2O + H+ <=> 5-Deoxy-5-fluorouridine + Ammonium  (cytosol)
   Genes: HMPREF9608_RS01105

17. 2,6-dioxo-6-phenylhexanoate:NADP+ delta2-oxidoreductase
   2,6-Dioxo-6-phenylhexanoate + NADP+ <=> 2,6-Dioxo-6-phenylhexa-3-enoate + H+ + NADPH  (cytosol)
   Genes: HMPREF9608_RS07130

18. 5-fluorouridine monophosphate:diphosphate phospho-alpha-D-ribosyl-transferase
   5-Fluorouracil + H+ + 5-Phospho-alpha-D-ribose 1-diphosphate <=> 5-Fluorouridine monophosphate + Diphosphate  (cytosol)
   Genes: WP_002515373.1 or HMPREF9608_RS01810 or WP_002519427.1

19. ATP:guanidinoethyyl-methyl-phosphate phosphotransferase
   ATP + Guanidinoethyl methyl phosphate <=> ADP + H+ + N-Phosphoguanidinoethyl methyl phosphate  (cytosol)
   Genes: HMPREF9608_RS05055

20. 3-(hydroxyamino)phenol hydroxymutase
   3-Hydroxyaminophenol <=> Aminohydroquinone  (cytosol)
   Genes: WP_002524539.1

21. Trichloroethanol:NAD+ Oxidoreductase, EC 1.1.1.1
   Chloral Hydrate + H+ + NADH => Trichloroethanol + H2O + NAD+  (cytosol)
   Genes: HMPREF9608_RS03585 or WP_002520084.1 or WP_002515577.1 or HMPREF9608_RS06005 or HMPREF9608_RS07780 or HMPREF9608_RS10805

22. 4-Hydroxymethylsalicylaldehyde: NAD+ Oxidoreductase
   2-Hydroxy-4-hydroxymethyl-benzaldehyde + H2O + NAD+ <=> 4-Hydroxymethylsalicylate + 2 H+ + NADH  (cytosol)
   Genes: WP_002517116.1 or HMPREF9608_RS04950

23. 1-Hydroxy-2-naphthaldehyde: NAD+ Oxidoreductase
   1-Hydroxy-2-naphthaldehyde + H2O + NAD+ <=> 1-Hydroxy-2-naphthoate + 2 H+ + NADH  (cytosol)
   Genes: WP_002517116.1 or HMPREF9608_RS04950

24. 4-hydroxy-5-phenyltetrahydro-1,3-oxazin-2-one:NAD+ oxidoreductase
   4-Hydroxy-5-phenyltetrahydro-1,3-oxazin-2-one + NAD+ <=> 5-Phenyl-1,3-oxazinane-2,4-dione + H+ + NADH  (cytosol)
   Genes: HMPREF9608_RS03585 or HMPREF9608_RS10805 or HMPREF9608_RS07780 or WP_002515577.1 or WP_002520084.1 or HMPREF9608_RS06005

25. 4-Isopropenyl-2-oxy-cyclohexanecarboxyl-CoA Hydrolase
   4-Isopropenyl-2-ketocyclohexane-1-carboxyl-CoA + H2O <=> 3-Isopropenylpimelyl-CoA + H+  (cytosol)
   Genes: HMPREF9608_RS05395

26. ATP:5-methyldeoxycytidine-5-phosphate phosphotransferase
   ATP + Deoxy-5-methylcytidylate <=> 5-Methyldeoxycytidine diphosphate + ADP  (cytosol)
   Genes: WP_002519292.1

27. 3-Methylsalicylaldehyde: NAD+ Oxidoreductase
   H2O + 2-Hydroxy-3-methylbenzaldehyde + NAD+ <=> 3-Methylsalicylate + 2 H+ + NADH  (cytosol)
   Genes: HMPREF9608_RS04950 or WP_002517116.1

28. 1-Naphthaldehyde: NAD+ Oxidoreductase
   1-Naphthaldehyde + H2O + NAD+ <=> alpha-Naphthoic acid + 2 H+ + NADH  (cytosol)
   Genes: WP_002517116.1 or HMPREF9608_RS04950

29. 2-Naphthaldehyde: NAD+ Oxidoreductase
   2-Naphthaldehyde + H2O + NAD+ <=> beta-Naphthoic acid + 2 H+ + NADH  (cytosol)
   Genes: HMPREF9608_RS04950 or WP_002517116.1

30. 6-oxocyclohex-1-ene-1-carbonyl-CoA hydrolase (decyclizing)
   6-Ketoxycyclohex-1-ene-1-carboxyl-CoA + 2 H2O <=> 3-Hydroxypimelyl-CoA + H+  (cytosol)
   Genes: HMPREF9608_RS05395

31. 6-Oxo-2-hydroxy-7-(4-chlorophenyl)-3,8,8-trichloroocta-2E,4E,7E-trienoate hydrolase
   6-Oxo-2-hydroxy-7-(4-chlorophenyl)-3,8,8-trichloroocta-2E,4E,7E- trienoate + H2O <=> 2-(4-Chlorophenyl)-3,3-dichloropropenoate + H+ + 2-Hydroxy-3-chloropenta-2,4-dienoate  (cytosol)
   Genes: HMPREF9608_RS05395

32. Pentanamide amidohydrolase
   H2O + Pentanamide <=> Valeric Acid + Ammonium  (cytosol)
   Genes: WP_002524674.1 or WP_002513006.1

33. 2-phenyl-1,3-propanediol monocarbamate:NAD+ oxidoreductase
   2-Phenyl-1,3-propanediol monocarbamate + NAD+ <=> 3-Carbamoyl-2-phenylpropionaldehyde + H+ + NADH  (cytosol)
   Genes: WP_002520084.1 or WP_002515577.1 or HMPREF9608_RS06005 or HMPREF9608_RS10805 or HMPREF9608_RS07780 or HMPREF9608_RS03585

34. Styrene-oxide isomerase
   Styrene oxide <=> phenylacetaldehyde  (cytosol)
   Genes: WP_002515075.1

35. trans-3-Chloro-2-propene-1-ol:NAD+ oxidoreductase
   NAD+ + trans-3-Chloro-2-propene-1-ol <=> H+ + NADH + trans-3-Chloroallyl aldehyde  (cytosol)
   Genes: HMPREF9608_RS03585 or HMPREF9608_RS06005 or WP_002520084.1 or WP_002515577.1 or HMPREF9608_RS10805 or HMPREF9608_RS07780

36. 6-thioinosine 5-monophosphate:NAD+ oxidoreductase
   6-Thioinosine 5-monophosphate + H2O + NAD+ <=> 6-Thioxanthine 5-monophosphate + H+ + NADH  (cytosol)
   Genes: WP_002525125.1

37. ATP:viomycin O-phosphotransferase
   ATP + Viomycin <=> ADP + H+ + O-Phosphoviomycin  (cytosol)
   Genes: WP_002546296.1 or WP_002522165.1

Subsystem: Xenobiotics metabolism